Purine catabolism in Staphylococcus epidermidis VCU065
Subsystem of AGORA2 Staphylococcus epidermidis VCU065, a genome-scale metabolic model of Staphylococcus epidermidis VCU065, version 2.01. It holds 13 reactions and 14 genes.

- 5-amino-1-(5-phospho-D-ribosyl)imidazole-4-carboxylate + H+ => 5-amino-1-(5-phospho-D-ribosyl)imidazole + CO2 in the cytosol. 5aizc decarboxylase (EC 4.1.1.21), encoded by (SEVCU065_RS03080 and SEVCU065_RS03085) or SEVCU065_RS03085 or SEVCU065_RS03080. MetaNetX MNXR81638.
- 5-Hydroxyisourate + H2O <=> 5-Hydroxy-2-oxo-4-ureido-2,5-dihydro-1H-imidazole-5-carboxylate + H+ in the cytosol. 5-Hydroxyisourate amidohydrolase, encoded by WP_002485025.1 or SEVCU065_RS05665.
- Adenosine + H2O => Adenine + D-ribose in the cytosol. adenosine hydrolase (EC 3.2.2.8), encoded by SEVCU065_RS03045. MetaNetX MNXR68287.
- 2-deoxyadenosine + phosphate <=> 2-Deoxy-D-ribose 1-phosphate + Adenine in the cytosol. Purine-Nucleoside Phosphorylase (Deoxyadenosine) (EC 2.4.2.1), encoded by SEVCU065_RS08005 or WP_002440540.1. Rhea 27745; KEGG R02557; MetaNetX MNXR103344.
- Deoxyguanosine + phosphate <=> 2-Deoxy-D-ribose 1-phosphate + Guanine in the cytosol. Purine-Nucleoside Phosphorylase (Deoxyguanosine) (EC 2.4.2.1, 2.4.2.4), encoded by SEVCU065_RS08005 or WP_002440540.1. Rhea 27741; KEGG R01969; MetaNetX MNXR103346.
- Deoxyinosine + phosphate <=> 2-Deoxy-D-ribose 1-phosphate + Hypoxanthine in the cytosol. Purine-Nucleoside Phosphorylase (Deoxyinosine) (EC 2.4.2.1, 2.4.2.4), encoded by SEVCU065_RS08005 or WP_002440540.1. Rhea 27753; KEGG R02748; MetaNetX MNXR103348.
- Inosine + phosphate <=> Hypoxanthine + alpha-D-Ribose 1-phosphate in the cytosol. Purine-Nucleoside Phosphorylase (Inosine) (EC 2.4.2.1, 2.4.2.15), encoded by SEVCU065_RS08005 or WP_002440540.1. Rhea 27649; KEGG R01863; MetaNetX MNXR103347.
- Nebularine + phosphate <=> Purine + alpha-D-Ribose 1-phosphate in the cytosol. Purine nucleoside:orthophosphate ribosyltransferase, encoded by WP_002440540.1.
- Guanosine + phosphate <=> Guanine + alpha-D-Ribose 1-phosphate in the cytosol. Purine-Nucleoside Phosphorylase (Guanosine) (EC 2.4.2.1, 2.4.2.15), encoded by SEVCU065_RS08005 or WP_002440540.1. Rhea 13236; KEGG R02147; MetaNetX MNXR103345.
- phosphate + Urate-3-ribonucleoside <=> alpha-D-Ribose 1-phosphate + Urate in the cytosol. Urate-3-ribonucleoside:orthophosphate D-ribosyltransferase, encoded by SEVCU065_RS08015 or WP_002440546.1.
- allantoate + H2O <=> (-)-Ureidoglycolate + Urea in the cytosol. Allantoate amidinohydrolase (EC 3.5.3.4), encoded by hutG [WP_001831441.1]. MetaNetX MNXR665.
- 5-Phospho-alpha-D-ribose 1-diphosphate + Xanthine => Diphosphate + Xanthosine 5-phosphate in the cytosol. xanthine phosphoribosyltransferase (EC 2.4.2.22, 2.4.2.8), encoded by 904324.3.457.peg. KEGG R02142; MetaNetX MNXR105243.
- Diphosphate + Xanthosine 5-phosphate <=> 5-Phospho-alpha-D-ribose 1-diphosphate + Xanthine in the cytosol. Xanthine phosphoribosyltransferase, reversible (EC 2.4.2.22, 2.4.2.8), encoded by SEVCU065_RS03855 or (SEVCU065_RS09600 or xpt [WP_001829410.1]). MetaNetX MNXR70076.

Genes: SEVCU065_RS03080, SEVCU065_RS03085, WP_002485025.1, SEVCU065_RS05665, SEVCU065_RS03045, hutG, WP_002440540.1, SEVCU065_RS08005, SEVCU065_RS08015, WP_002440546.1, 904324.3.457.peg, SEVCU065_RS03855, SEVCU065_RS09600, xpt